reconB (resendislab/Modeling_Heterogeneity_Cancer_Metabolism_MICOM): Glycerophospholipid metabolism
Organism: Homo sapiens
19 reactions and 27 genes.

- CDP-diacylglycerol(2-) + myo-inositol <=> H+ + CMP(2-) + 1-phosphatidyl-1D-myo-inositol(1-) in the cytoplasm. phosphatidylinositol synthase (Homo sapiens) (EC 2.7.8.11), encoded by CDIPT. PMID 2425833. NJ - reversibility of enzyme found in lit by NCD
- ATP(4-) + diglyceride <=> ADP(3-) + H+ + phosphatidate(2-) in the cytoplasm. Diacylglycerol phosphate kinase (homo sapiens) (EC 2.7.1.107), encoded by DGKA or DGKB or DGKD or DGKE or DGKG or DGKH or DGKI or DGKQ or DGKZ.
- H2O + phosphatidyl-L-serine(1-) <=> H+ + phosphatidate(2-) + L-serine in the cytoplasm. RE3301 (EC 3.1.4.4), encoded by PLD2. PMID 11182251.
- L-serine + phosphatidylethanolamine <=> ethanolaminium(1+) + phosphatidyl-L-serine(1-) in the cytoplasm. Phosphatidylserine synthase homo sapiens (EC 2.7.8.8), encoded by PTDSS2. phosphatidylethanolamine version as substrate NJ
- H2O + O-phosphonatoethanaminium(1-) => phosphate + ethanolaminium(1+) in the cytoplasm. ethanolamine phosphate phosphatase (EC 3.1.3.75), encoded by PHOSPHO1. PMID 15175005. no high energy phosphate compounds found associated w/ rxn NJ
- H2O + 1-lysophosphatidylcholine => H+ + fatty acid anion + choline alfoscerate in the cytoplasm. lysophospholipase, encoded by LGALS13 or CLC or PLA2G4A. PMID 9430701. phosphatidyl choline degradation NJ
- H2O + choline alfoscerate => H+ + choline + sn-glycerol 3-phosphate(2-) in the cytoplasm. Glycerophosphodiester phosphodiesterase (Glycerophosphocholine) (EC 3.1.4.46), no gene assigned.
- acetyl-CoA(4-) + choline <=> coenzyme A(4-) + acetylcholine in the cytoplasm. Choline O-acetyltransferase (EC 2.3.1.6), encoded by CHAT. PMID 10861222. rev by uniprot NJ
- ATP(4-) + choline => ADP(3-) + H+ + choline phosphate(1-) in the cytoplasm. Choline kinase (EC 2.7.1.32), encoded by CHKA or CHKB.
- H2O + choline phosphate(1-) => phosphate + choline in the cytoplasm. choline phosphate phosphatase (EC 2.7.7.15), encoded by PHOSPHO1. PMID 15175005. no high energy phosphate compounds found associated w/ rxn NJ
- NAD(1-) + sn-glycerol 3-phosphate(2-) <=> H+ + NADH(2-) + glycerone phosphate(2-) in the cytoplasm. glycerol-3-phosphate dehydrogenase (NAD) (EC 1.1.1.94), encoded by GPD1. PMID 11385633, 7772607. NAD-specific; see also G3PD2
- CDP-diacylglycerol(2-) + sn-glycerol 3-phosphate(2-) + 2 H+ => CMP(2-) + phosphatidylglycerol phosphate in the cytoplasm. phosphatidyl-CMP: glycerophosphate phosphatidyltransferase (EC 2.7.8.11), encoded by PGS1. PMID 10799718.
- H2O + phosphatidylglycerol phosphate => phosphate + phosphatidylglycerol(1-) + 3 H+ in the cytoplasm. Phosphatidylglycerol phosphate phosphatase (homo sapiens) (EC 3.1.3.27), encoded by PTPMT1. PMID 10799718.
- CDP-diacylglycerol(2-) + phosphatidylglycerol(1-) + H+ => CMP(2-) + cardiolipin in the cytoplasm. cardiolipin synthase (homo sapiens), encoded by CRLS1. PMID 10799718.
- H2O + phosphatidylcholine => H+ + phosphatidate(2-) + choline in the cytoplasm. choline phosphatase (EC 3.1.4.4), encoded by PLD1 or PLD2. PMID 9395408, 9582313.
- 3 S-adenosyl-L-methionine + phosphatidylethanolamine => 3 S-adenosyl-L-homocysteine + 3 H+ + phosphatidylcholine in the endoplasmic reticulum. phosphatidylethanolamine N-methyltransferase (EC 2.1.1.17), encoded by PEMT. PMID 9989271. for human Catalyzes three sequential methylation of phosphatidylethanolamine (PE) by AdoMet, thus producing phosphatidylcholine (PC). [Swiss-Prot] NJ
- H+ + phosphatidyl-L-serine(1-) => CO2 + phosphatidylethanolamine in the mitochondrion. Phosphatidylserine decarboxylase (EC 4.1.1.65), encoded by PISD. PMID 15052331, 9370338. modified from TV version for hs NJ
- H2O + O-phosphonatoethanaminium(1-) => ammonium + phosphate + acetaldehyde in the cytoplasm. Ethanolamine-phosphate phospho-lyase (deaminating) EC:4.2.3.2, encoded by ETNPPL. PMID 5498429.
- S-adenosyl-L-methionine + O-phosphonatoethanaminium(1-) <=> H+ + S-adenosyl-L-homocysteine + N-methylethanolaminium phosphate(1-) in the cytoplasm. S-Adenosyl-L-methionine:ethanolamine-phosphate N-methyltransferase Glycerophospholipid metabolism EC:2.1.1.103, no gene assigned. PMID 2403362.